Fatty acid synthesis in Escherichia coli KTE204
Subsystem of AGORA2 Escherichia coli KTE204, a genome-scale metabolic model of Escherichia coli KTE204, version 2.01. It holds 132 reactions and 14 genes.

1. 10-methyl-trans-undec-2-enoyl-ACPNAD+ oxidoreductase (A-specific) (EAR10M11x), EC 1.3.1.9
   10-methyl-trans-undec-2-enoyl-ACP + H+ + NADH -> 10-methyl-undecanoyl-ACP + NAD+  (cytosol)
   Genes: A15I_RS17820

2. 10-methyl-undecanoyl-ACPmalonyl-[acyl-carrier-protein] C-acyltransferase (decarboxylating) (3OAS10M11), EC 2.3.1.41
   10-methyl-undecanoyl-ACP + H+ + Malonyl-[acyl-carrier protein] -> 12-methyl-3-oxo-tridecanoyl-ACP + acyl carrier protein + CO2  (cytosol)
   Genes: A15I_RS19315 and A15I_RS19335

3. 12-methyl-3-oxo-tridecanoyl-ACPNADP+ oxidoreductase (3OAR12M13), EC 1.1.1.100
   12-methyl-3-oxo-tridecanoyl-ACP + H+ + NADPH <-> 12-methyl-3-hydroxy-tridecanoyl-ACP + NADP+  (cytosol)
   Genes: A15I_RS19325 or A15I_RS01065

4. Fatty-acyl-ACP synthase (n-C14:0ACP), reversed (FAS140ACPrev)
   acyl carrier protein + CO2 + H2O + Myristoyl-ACP (n-C14:0ACP) + 2 NADP+ -> Dodecanoyl-ACP (n-C12:0ACP) + 3 H+ + Malonyl-[acyl-carrier protein] + 2 NADPH  (cytosol)

5. 3-oxoacyl-[acyl-carrier-protein] synthase (n-C14:0) (3OAS140), EC 2.3.1.41
   Dodecanoyl-ACP (n-C12:0ACP) + H+ + Malonyl-[acyl-carrier protein] -> 3-Oxotetradecanoyl-[acyl-carrier protein] + acyl carrier protein + CO2  (cytosol)
   Genes: (A15I_RS19335 and A15I_RS19315) or A15I_RS13260

6. 3-oxoacyl-[acyl-carrier-protein] reductase (n-C14:0) (3OAR140), EC 1.1.1.100
   3-Oxotetradecanoyl-[acyl-carrier protein] + H+ + NADPH <-> (R)-3-Hydroxytetradecanoyl-[acyl-carrier protein] + NADP+  (cytosol)
   Genes: A15I_RS19325 or A15I_RS01065

7. 3-hydroxyacyl-[acyl-carrier-protein] dehydratase (n-C14:0) (3HAD140), EC 4.2.1.59
   (R)-3-Hydroxytetradecanoyl-[acyl-carrier protein] -> H2O + trans-Tetradec-2-enoyl-[acyl-carrier protein]  (cytosol)

8. enoyl-[acyl-carrier-protein] reductase (NADH) (n-C14:0) (EAR140x), EC 1.3.1.9
   H+ + NADH + trans-Tetradec-2-enoyl-[acyl-carrier protein] -> Myristoyl-ACP (n-C14:0ACP) + NAD+  (cytosol)
   Genes: A15I_RS17820

9. 3-oxoacyl-[acyl-carrier-protein] synthase (n-C16:0) (3OAS160), EC 2.3.1.41
   H+ + Malonyl-[acyl-carrier protein] + Myristoyl-ACP (n-C14:0ACP) -> 3-Oxohexadecanoyl-[acyl-carrier protein] + acyl carrier protein + CO2  (cytosol)
   Genes: (A15I_RS19335 and A15I_RS19315) or A15I_RS13260

10. 3-oxoacyl-[acyl-carrier-protein] reductase (n-C16:0) (3OAR160), EC 1.1.1.100
   3-Oxohexadecanoyl-[acyl-carrier protein] + H+ + NADPH <-> R-3-hydroxypalmitoyl-[acyl-carrier protein] + NADP+  (cytosol)
   Genes: A15I_RS19325 or A15I_RS01065

11. 3-hydroxyacyl-[acyl-carrier-protein] dehydratase (n-C16:0) (3HAD160), EC 4.2.1.59
   R-3-hydroxypalmitoyl-[acyl-carrier protein] -> H2O + trans-Hexadec-2-enoyl-[acyl-carrier protein]  (cytosol)

12. enoyl-[acyl-carrier-protein] reductase (NADH) (n-C16:0) (EAR160x), EC 1.3.1.9
   H+ + NADH + trans-Hexadec-2-enoyl-[acyl-carrier protein] -> NAD+ + Palmitoyl-ACP (n-C16:0ACP)  (cytosol)
   Genes: A15I_RS17820

13. 3-oxoacyl-[acyl-carrier-protein] synthase (n-C18:0) (3OAS180), EC 2.3.1.41
   H+ + Malonyl-[acyl-carrier protein] + Palmitoyl-ACP (n-C16:0ACP) -> 3-Oxooctadecanoyl-[acyl-carrier protein] + acyl carrier protein + CO2  (cytosol)
   Genes: A15I_RS19315 and A15I_RS19335

14. 3-oxoacyl-[acyl-carrier-protein] reductase (n-C18:0) (3OAR180), EC 1.1.1.100
   3-Oxooctadecanoyl-[acyl-carrier protein] + H+ + NADPH <-> (R)-3-Hydroxyoctadecanoyl-[acyl-carrier protein] + NADP+  (cytosol)
   Genes: A15I_RS01065 or A15I_RS19325

15. 3-hydroxyacyl-[acyl-carrier-protein] dehydratase (n-C18:0) (3HAD180), EC 4.2.1.59
   (R)-3-Hydroxyoctadecanoyl-[acyl-carrier protein] -> H2O + trans-octadec-2-enoyl-[acyl-carrier protein]  (cytosol)

16. enoyl-[acyl-carrier-protein] reductase (NADH) (n-C18:0) (EAR180x), EC 1.3.1.9
   H+ + NADH + trans-octadec-2-enoyl-[acyl-carrier protein] -> NAD+ + Octadecanoyl-ACP (n-C18:0ACP)  (cytosol)
   Genes: A15I_RS17820

17. 3-oxoacyl-[acyl-carrier-protein] synthase (n-C10:0) (3OAS100), EC 2.3.1.41
   H+ + Malonyl-[acyl-carrier protein] + Octanoyl-ACP (n-C8:0ACP) -> 3-Oxodecanoyl-[acyl-carrier protein] + acyl carrier protein + CO2  (cytosol)
   Genes: (A15I_RS19315 and A15I_RS19335) or A15I_RS13260

18. 3-oxoacyl-[acyl-carrier-protein] reductase (n-C10:0) (3OAR100), EC 1.1.1.100
   3-Oxodecanoyl-[acyl-carrier protein] + H+ + NADPH <-> (R)-3-Hydroxydecanoyl-[acyl-carrier protein] + NADP+  (cytosol)
   Genes: A15I_RS19325 or A15I_RS01065

19. 3-hydroxyacyl-[acyl-carrier-protein] dehydratase (n-C10:0) (3HAD100), EC 4.2.1.59
   (R)-3-Hydroxydecanoyl-[acyl-carrier protein] -> H2O + trans-Dec-2-enoyl-[acyl-carrier protein]  (cytosol)

20. enoyl-[acyl-carrier-protein] reductase (NADH) (n-C10:0) (EAR100x), EC 1.3.1.9
   H+ + NADH + trans-Dec-2-enoyl-[acyl-carrier protein] -> Decanoyl-ACP (n-C10:0ACP) + NAD+  (cytosol)
   Genes: A15I_RS17820

21. 3-oxoacyl-[acyl-carrier-protein] synthase (n-C12:0) (3OAS120), EC 2.3.1.41
   Decanoyl-ACP (n-C10:0ACP) + H+ + Malonyl-[acyl-carrier protein] -> 3-Oxododecanoyl-[acyl-carrier protein] + acyl carrier protein + CO2  (cytosol)
   Genes: (A15I_RS19315 and A15I_RS19335) or A15I_RS13260

22. 3-oxoacyl-[acyl-carrier-protein] reductase (n-C12:0) (3OAR120), EC 1.1.1.100
   3-Oxododecanoyl-[acyl-carrier protein] + H+ + NADPH <-> (R)-3-Hydroxydodecanoyl-[acyl-carrier protein] + NADP+  (cytosol)
   Genes: A15I_RS19325 or A15I_RS01065

23. 3-hydroxyacyl-[acyl-carrier-protein] dehydratase (n-C12:0) (3HAD120), EC 4.2.1.59
   (R)-3-Hydroxydodecanoyl-[acyl-carrier protein] -> H2O + trans-Dodec-2-enoyl-[acyl-carrier protein]  (cytosol)

24. enoyl-[acyl-carrier-protein] reductase (NADH) (n-C12:0) (EAR120x), EC 1.3.1.9
   H+ + NADH + trans-Dodec-2-enoyl-[acyl-carrier protein] -> Dodecanoyl-ACP (n-C12:0ACP) + NAD+  (cytosol)
   Genes: A15I_RS17820

25. 10-methyl-dodecanoyl-ACPmalonyl-[acyl-carrier-protein] C-acyltransferase (decarboxylating) (3OAS10M12), EC 2.3.1.41
   10-methyl-dodecanoyl-ACP + H+ + Malonyl-[acyl-carrier protein] -> 12-methyl-3-oxo-tetra-decanoyl-ACP + acyl carrier protein + CO2  (cytosol)
   Genes: A15I_RS19335 and A15I_RS19315

26. 12-methyl-3-oxo-tetra-decanoyl-ACPNADP+ oxidoreductase (3OAR12M14), EC 1.1.1.100
   12-methyl-3-oxo-tetra-decanoyl-ACP + H+ + NADPH <-> 12-methyl-3-hydroxy-tetra-decanoyl-ACP + NADP+  (cytosol)
   Genes: A15I_RS01065 or A15I_RS19325

27. 12-methyl-3-hydroxy-tetra-decanoyl-ACP hydro-lyase (3HAD12M14), EC 4.2.1.59
   12-methyl-3-hydroxy-tetra-decanoyl-ACP -> 12-methyl-trans-tetra-dec-2-enoyl-ACP + H2O  (cytosol)

28. 12-methyl-trans-tetra-dec-2-enoyl-ACPNAD+ oxidoreductase (A-specific) (EAR12M14x), EC 1.3.1.9
   12-methyl-trans-tetra-dec-2-enoyl-ACP + H+ + NADH -> 12-methyl-tetra-decanoyl-ACP + NAD+  (cytosol)
   Genes: A15I_RS17820

29. 12-methyl-tetra-decanoyl-ACPmalonyl-[acyl-carrier-protein] C-acyltransferase (decarboxylating) (3OAS12M14), EC 2.3.1.41
   12-methyl-tetra-decanoyl-ACP + H+ + Malonyl-[acyl-carrier protein] -> 14-methyl-3-oxo-hexa-decanoyl-ACP + acyl carrier protein + CO2  (cytosol)
   Genes: A15I_RS19335 and A15I_RS19315

30. 14-methyl-3-oxo-hexa-decanoyl-ACPNADP+ oxidoreductase (3OAR14M16), EC 1.1.1.100
   14-methyl-3-oxo-hexa-decanoyl-ACP + H+ + NADPH <-> 14-methyl-3-hydroxy-hexa-decanoyl-ACP + NADP+  (cytosol)
   Genes: A15I_RS19325 or A15I_RS01065

31. 14-methyl-3-hydroxy-hexa-decanoyl-ACP hydro-lyase (3HAD14M16), EC 4.2.1.59
   14-methyl-3-hydroxy-hexa-decanoyl-ACP -> 14-methyl-trans-hexa-dec-2-enoyl-ACP + H2O  (cytosol)

32. 14-methyl-trans-hexa-dec-2-enoyl-ACPNAD+ oxidoreductase (A-specific) (EAR14M16x), EC 1.3.1.9
   14-methyl-trans-hexa-dec-2-enoyl-ACP + H+ + NADH -> 14-methyl-hexa-decanoyl-ACP + NAD+  (cytosol)
   Genes: A15I_RS17820

33. 11-methyl-dodecanoyl-ACPmalonyl-[acyl-carrier-protein] C-acyltransferase (decarboxylating) (3OAS11M12), EC 2.3.1.41
   11-methyl-dodecanoyl-ACP + H+ + Malonyl-[acyl-carrier protein] -> 13-methyl-3-oxo-tetra-decanoyl-ACP + acyl carrier protein + CO2  (cytosol)
   Genes: A15I_RS19335 and A15I_RS19315

34. 13-methyl-3-oxo-tetra-decanoyl-ACPNADP+ oxidoreductase (3OAR13M14), EC 1.1.1.100
   13-methyl-3-oxo-tetra-decanoyl-ACP + H+ + NADPH <-> 13-methyl-3-hydroxy-tetra-decanoyl-ACP + NADP+  (cytosol)
   Genes: A15I_RS19325 or A15I_RS01065

35. 13-methyl-3-hydroxy-tetra-decanoyl-ACP hydro-lyase (3HAD13M14), EC 4.2.1.59
   13-methyl-3-hydroxy-tetra-decanoyl-ACP -> 13-methyl-trans-tetra-dec-2-enoyl-ACP + H2O  (cytosol)

36. 13-methyl-trans-tetra-dec-2-enoyl-ACPNAD+ oxidoreductase (A-specific) (EAR13M14x), EC 1.3.1.9
   13-methyl-trans-tetra-dec-2-enoyl-ACP + H+ + NADH -> 13-methyl-tetra-decanoyl-ACP + NAD+  (cytosol)
   Genes: A15I_RS17820

37. 13-methyl-tetra-decanoyl-ACPmalonyl-[acyl-carrier-protein] C-acyltransferase (decarboxylating) (3OAS13M14), EC 2.3.1.41
   13-methyl-tetra-decanoyl-ACP + H+ + Malonyl-[acyl-carrier protein] -> 15-methyl-3-oxo-hexa-decanoyl-ACP + acyl carrier protein + CO2  (cytosol)
   Genes: A15I_RS19335 and A15I_RS19315

38. 15-methyl-3-oxo-hexa-decanoyl-ACPNADP+ oxidoreductase (3OAR15M16), EC 1.1.1.100
   15-methyl-3-oxo-hexa-decanoyl-ACP + H+ + NADPH <-> 15-methyl-3-hydroxy-hexa-decanoyl-ACP + NADP+  (cytosol)
   Genes: A15I_RS01065 or A15I_RS19325

39. 15-methyl-3-hydroxy-hexa-decanoyl-ACP hydro-lyase (3HAD15M16), EC 4.2.1.59
   15-methyl-3-hydroxy-hexa-decanoyl-ACP -> 15-methyl-trans-hexa-dec-2-enoyl-ACP + H2O  (cytosol)

40. 15-methyl-trans-hexa-dec-2-enoyl-ACPNAD+ oxidoreductase (A-specific) (EAR15M16x), EC 1.3.1.9
   15-methyl-trans-hexa-dec-2-enoyl-ACP + H+ + NADH -> 15-methyl-hexa-decanoyl-ACP + NAD+  (cytosol)
   Genes: A15I_RS17820

41. 12-methyl-tridecanoyl-ACPmalonyl-[acyl-carrier-protein] C-acyltransferase (decarboxylating) (3OAS12M13), EC 2.3.1.41
   12-methyl-tridecanoyl-ACP + H+ + Malonyl-[acyl-carrier protein] -> 14-methyl-3-oxo-pentadecanoyl-ACP + acyl carrier protein + CO2  (cytosol)
   Genes: A15I_RS19335 and A15I_RS19315

42. 14-methyl-3-oxo-pentadecanoyl-ACPNADP+ oxidoreductase (3OAR14M15), EC 1.1.1.100
   14-methyl-3-oxo-pentadecanoyl-ACP + H+ + NADPH <-> 14-methyl-3-hydroxy-pentadecanoyl-ACP + NADP+  (cytosol)
   Genes: A15I_RS19325 or A15I_RS01065

43. 2-methylpropionyl-ACPmalonyl-[acyl-carrier-protein] C-acyltransferase (decarboxylating) (3OAS2M3), EC 2.3.1.41
   2-methylpropionyl-ACP,isobutyryl-ACP + H+ + Malonyl-[acyl-carrier protein] -> 4-methyl-3-oxo-pentanoyl-ACP + acyl carrier protein + CO2  (cytosol)
   Genes: A15I_RS19315 and A15I_RS19335

44. 4-methyl-3-oxo-pentanoyl-ACPNADP+ oxidoreductase (3OAR4M5), EC 1.1.1.100
   4-methyl-3-oxo-pentanoyl-ACP + H+ + NADPH <-> 4-methyl-3-hydroxy-pentanoyl-ACP + NADP+  (cytosol)
   Genes: A15I_RS01065 or A15I_RS19325

45. 3-methylbutanoyl-ACPmalonyl-[acyl-carrier-protein] C-acyltransferase (decarboxylating) (3OAS3M4), EC 2.3.1.41
   3-methylbutanoyl-ACP,isovaleryl-ACP + H+ + Malonyl-[acyl-carrier protein] -> 5-methyl-3-oxo-hexanoyl-ACP + acyl carrier protein + CO2  (cytosol)
   Genes: A15I_RS19315 and A15I_RS19335

46. 5-methyl-3-oxo-hexanoyl-ACPNADP+ oxidoreductase (3OAR5M6), EC 1.1.1.100
   5-methyl-3-oxo-hexanoyl-ACP + H+ + NADPH <-> 5-methyl-3-hydroxy-hexanoyl-ACP + NADP+  (cytosol)
   Genes: A15I_RS19325 or A15I_RS01065

47. 5-methyl-3-hydroxy-hexanoyl-ACP hydro-lyase (3HAD5M6), EC 4.2.1.59
   5-methyl-3-hydroxy-hexanoyl-ACP -> 5-methyl-trans-hex-2-enoyl-ACP + H2O  (cytosol)

48. 5-methyl-trans-hex-2-enoyl-ACPNAD+ oxidoreductase (A-specific) (EAR5M6x), EC 1.3.1.9
   5-methyl-trans-hex-2-enoyl-ACP + H+ + NADH -> 5-methyl-hexanoyl-ACP + NAD+  (cytosol)
   Genes: A15I_RS17820

49. 5-methyl-hexanoyl-ACPmalonyl-[acyl-carrier-protein] C-acyltransferase (decarboxylating) (3OAS5M6), EC 2.3.1.41
   5-methyl-hexanoyl-ACP + H+ + Malonyl-[acyl-carrier protein] -> 7-methyl-3-oxo-octanoyl-ACP + acyl carrier protein + CO2  (cytosol)
   Genes: A15I_RS19335 and A15I_RS19315

50. 7-methyl-3-oxo-octanoyl-ACPNADP+ oxidoreductase (3OAR7M8), EC 1.1.1.100
   7-methyl-3-oxo-octanoyl-ACP + H+ + NADPH <-> 7-methyl-3-hydroxy-octanoyl-ACP + NADP+  (cytosol)
   Genes: A15I_RS01065 or A15I_RS19325

51. 7-methyl-3-hydroxy-octanoyl-ACP hydro-lyase (3HAD7M8), EC 4.2.1.59
   7-methyl-3-hydroxy-octanoyl-ACP -> 7-methyl-trans-oct-2-enoyl-ACP + H2O  (cytosol)

52. 7-methyl-trans-oct-2-enoyl-ACPNAD+ oxidoreductase (A-specific) (EAR7M8x), EC 1.3.1.9
   7-methyl-trans-oct-2-enoyl-ACP + H+ + NADH -> 7-methyl-octanoyl-ACP + NAD+  (cytosol)
   Genes: A15I_RS17820

53. 7-methyl-octanoyl-ACPmalonyl-[acyl-carrier-protein] C-acyltransferase (decarboxylating) (3OAS7M8), EC 2.3.1.41
   7-methyl-octanoyl-ACP + H+ + Malonyl-[acyl-carrier protein] -> 9-methyl-3-oxo-decanoyl-ACP + acyl carrier protein + CO2  (cytosol)
   Genes: A15I_RS19335 and A15I_RS19315

54. 9-methyl-3-oxo-decanoyl-ACPNADP+ oxidoreductase (3OAR9M10), EC 1.1.1.100
   9-methyl-3-oxo-decanoyl-ACP + H+ + NADPH <-> 9-methyl-3-hydroxy-decanoyl-ACP + NADP+  (cytosol)
   Genes: A15I_RS01065 or A15I_RS19325

55. 9-methyl-3-hydroxy-decanoyl-ACP hydro-lyase (3HAD9M10), EC 4.2.1.59
   9-methyl-3-hydroxy-decanoyl-ACP -> 9-methyl-trans-dec-2-enoyl-ACP + H2O  (cytosol)

56. 9-methyl-trans-dec-2-enoyl-ACPNAD+ oxidoreductase (A-specific) (EAR9M10x), EC 1.3.1.9
   9-methyl-trans-dec-2-enoyl-ACP + H+ + NADH -> 9-methyl-decanoyl-ACP + NAD+  (cytosol)
   Genes: A15I_RS17820

57. 9-methyl-decanoyl-ACPmalonyl-[acyl-carrier-protein] C-acyltransferase (decarboxylating) (3OAS9M10), EC 2.3.1.41
   9-methyl-decanoyl-ACP + H+ + Malonyl-[acyl-carrier protein] -> 11-methyl-3-oxo-dodecanoyl-ACP + acyl carrier protein + CO2  (cytosol)
   Genes: A15I_RS19315 and A15I_RS19335

58. 11-methyl-3-oxo-dodecanoyl-ACPNADP+ oxidoreductase (3OAR11M12), EC 1.1.1.100
   11-methyl-3-oxo-dodecanoyl-ACP + H+ + NADPH <-> 11-methyl-3-hydroxy-dodecanoyl-ACP + NADP+  (cytosol)
   Genes: A15I_RS19325 or A15I_RS01065

59. 11-methyl-3-hydroxy-dodecanoyl-ACP hydro-lyase (3HAD11M12), EC 4.2.1.59
   11-methyl-3-hydroxy-dodecanoyl-ACP -> 11-methyl-trans-dodec-2-enoyl-ACP + H2O  (cytosol)

60. 11-methyl-trans-dodec-2-enoyl-ACPNAD+ oxidoreductase (A-specific) (EAR11M12x), EC 1.3.1.9
   11-methyl-trans-dodec-2-enoyl-ACP + H+ + NADH -> 11-methyl-dodecanoyl-ACP + NAD+  (cytosol)
   Genes: A15I_RS17820

61. 4-methyl-3-oxo-hexanoyl-ACPmalonyl-[acyl-carrier-protein] C-acyltransferase (decarboxylating) (3OAS4M3O6), EC 2.3.1.41
   2-methylbutanoyl-ACP,2-methylbutyryl-ACP + H+ + Malonyl-[acyl-carrier protein] -> 4-methyl-3-oxo-hexanoyl-ACP + acyl carrier protein + CO2  (cytosol)
   Genes: A15I_RS19315 and A15I_RS19335

62. 4-methyl-3-oxo-hexanoyl-ACPNADP+ oxidoreductase (3OAR4M6), EC 1.1.1.100
   4-methyl-3-oxo-hexanoyl-ACP + H+ + NADPH <-> 4-methyl-3-hydroxy-hexanoyl-ACP + NADP+  (cytosol)
   Genes: A15I_RS19325 or A15I_RS01065

63. 4-methyl-3-hydroxy-hexanoyl-ACP hydro-lyase (3HAD4M6), EC 4.2.1.59
   4-methyl-3-hydroxy-hexanoyl-ACP -> 4-methyl-trans-hex-2-enoyl-ACP + H2O  (cytosol)

64. 4-methyl-trans-hex-2-enoyl-ACPNAD+ oxidoreductase (A-specific) (EAR4M6x), EC 1.3.1.9
   4-methyl-trans-hex-2-enoyl-ACP + H+ + NADH -> 4-methyl-hexanoyl-ACP + NAD+  (cytosol)
   Genes: A15I_RS17820

65. 4-methyl-hexanoyl-ACPmalonyl-[acyl-carrier-protein] C-acyltransferase (decarboxylating) (3OAS4M6), EC 2.3.1.41
   4-methyl-hexanoyl-ACP + H+ + Malonyl-[acyl-carrier protein] -> 6-methyl-3-oxo-octanoyl-ACP + acyl carrier protein + CO2  (cytosol)
   Genes: A15I_RS19315 and A15I_RS19335

66. 6-methyl-3-oxo-octanoyl-ACPNADP+ oxidoreductase (3OAR6M8), EC 1.1.1.100
   6-methyl-3-oxo-octanoyl-ACP + H+ + NADPH <-> 6-methyl-3-hydroxy-octanoyl-ACP + NADP+  (cytosol)
   Genes: A15I_RS01065 or A15I_RS19325

67. 6-methyl-3-hydroxy-octanoyl-ACP hydro-lyase (3HAD6M8), EC 4.2.1.59
   6-methyl-3-hydroxy-octanoyl-ACP -> 6-methyl-trans-oct-2-enoyl-ACP + H2O  (cytosol)

68. 6-methyl-trans-oct-2-enoyl-ACPNAD+ oxidoreductase (A-specific) (EAR6M8x), EC 1.3.1.9
   6-methyl-trans-oct-2-enoyl-ACP + H+ + NADH -> 6-methyl-octanoyl-ACP + NAD+  (cytosol)
   Genes: A15I_RS17820

69. 6-methyl-octanoyl-ACPmalonyl-[acyl-carrier-protein] C-acyltransferase (decarboxylating) (3OAS6M8), EC 2.3.1.41
   6-methyl-octanoyl-ACP + H+ + Malonyl-[acyl-carrier protein] -> 8-methyl-3-oxo-decanoyl-ACP + acyl carrier protein + CO2  (cytosol)
   Genes: A15I_RS19335 and A15I_RS19315

70. 8-methyl-3-oxo-decanoyl-ACPNADP+ oxidoreductase (3OAR8M10), EC 1.1.1.100
   8-methyl-3-oxo-decanoyl-ACP + H+ + NADPH <-> 8-methyl-3-hydroxy-decanoyl-ACP + NADP+  (cytosol)
   Genes: A15I_RS01065 or A15I_RS19325

71. 8-methyl-3-hydroxy-decanoyl-ACP hydro-lyase (3HAD8M10), EC 4.2.1.59
   8-methyl-3-hydroxy-decanoyl-ACP -> 8-methyl-trans-dec-2-enoyl-ACP + H2O  (cytosol)

72. 8-methyl-trans-dec-2-enoyl-ACPNAD+ oxidoreductase (A-specific) (EAR8M10x), EC 1.3.1.9
   8-methyl-trans-dec-2-enoyl-ACP + H+ + NADH -> 8-methyl-decanoyl-ACP + NAD+  (cytosol)
   Genes: A15I_RS17820

73. 8-methyl-decanoyl-ACPmalonyl-[acyl-carrier-protein] C-acyltransferase (decarboxylating) (3OAS8M10), EC 2.3.1.41
   8-methyl-decanoyl-ACP + H+ + Malonyl-[acyl-carrier protein] -> 10-methyl-3-oxo-dodecanoyl-ACP + acyl carrier protein + CO2  (cytosol)
   Genes: A15I_RS19335 and A15I_RS19315

74. 10-methyl-3-oxo-dodecanoyl-ACPNADP+ oxidoreductase (3OAR10M12), EC 1.1.1.100
   10-methyl-3-oxo-dodecanoyl-ACP + H+ + NADPH <-> 10-methyl-3-hydroxy-dodecanoyl-ACP + NADP+  (cytosol)
   Genes: A15I_RS01065 or A15I_RS19325

75. 10-methyl-3-hydroxy-dodecanoyl-ACP hydro-lyase (3HAD10M12), EC 4.2.1.59
   10-methyl-3-hydroxy-dodecanoyl-ACP -> 10-methyl-trans-dodec-2-enoyl-ACP + H2O  (cytosol)

76. 10-methyl-trans-dodec-2-enoyl-ACPNAD+ oxidoreductase (A-specific) (EAR10M12x), EC 1.3.1.9
   10-methyl-trans-dodec-2-enoyl-ACP + H+ + NADH -> 10-methyl-dodecanoyl-ACP + NAD+  (cytosol)
   Genes: A15I_RS17820

77. 4-methyl-pentanoyl-ACPmalonyl-[acyl-carrier-protein] C-acyltransferase (decarboxylating) (3OAS4M5), EC 2.3.1.41
   4-methyl-pentanoyl-ACP + H+ + Malonyl-[acyl-carrier protein] -> 6-methyl-3-oxo-heptanoyl-ACP + acyl carrier protein + CO2  (cytosol)
   Genes: A15I_RS19315 and A15I_RS19335

78. 6-methyl-3-oxo-heptanoyl-ACPNADP+ oxidoreductase (3OAR6M7), EC 1.1.1.100
   6-methyl-3-oxo-heptanoyl-ACP + H+ + NADPH <-> 6-methyl-3-hydroxy-heptanoyl-ACP + NADP+  (cytosol)
   Genes: A15I_RS19325 or A15I_RS01065

79. 3-oxoacyl-[acyl-carrier-protein] synthase (n-C6:0) (3OAS60), EC 2.3.1.41
   Butyryl-ACP (n-C4:0ACP) + H+ + Malonyl-[acyl-carrier protein] -> 3-Oxohexanoyl-[acyl-carrier protein] + acyl carrier protein + CO2  (cytosol)
   Genes: (A15I_RS19315 and A15I_RS19335) or A15I_RS13260

80. 3-oxoacyl-[acyl-carrier-protein] reductase (n-C6:0) (3OAR60), EC 1.1.1.100
   3-Oxohexanoyl-[acyl-carrier protein] + H+ + NADPH <-> (R)-3-Hydroxyhexanoyl-[acyl-carrier protein] + NADP+  (cytosol)
   Genes: A15I_RS19325 or A15I_RS01065

81. 3-hydroxyacyl-[acyl-carrier-protein] dehydratase (n-C6:0) (3HAD60), EC 4.2.1.59
   (R)-3-Hydroxyhexanoyl-[acyl-carrier protein] -> H2O + trans-Hex-2-enoyl-[acyl-carrier protein]  (cytosol)

82. enoyl-[acyl-carrier-protein] reductase (NADH) (n-C6:0) (EAR60x), EC 1.3.1.9
   H+ + NADH + trans-Hex-2-enoyl-[acyl-carrier protein] -> Hexanoyl-ACP (n-C6:0ACP) + NAD+  (cytosol)
   Genes: A15I_RS17820

83. 3-oxoacyl-[acyl-carrier-protein] synthase (n-C8:0) (3OAS80), EC 2.3.1.41
   H+ + Hexanoyl-ACP (n-C6:0ACP) + Malonyl-[acyl-carrier protein] -> 3-Oxooctanoyl-[acyl-carrier protein] + acyl carrier protein + CO2  (cytosol)
   Genes: (A15I_RS19315 and A15I_RS19335) or A15I_RS13260

84. 3-oxoacyl-[acyl-carrier-protein] reductase (n-C8:0) (3OAR80), EC 1.1.1.100
   3-Oxooctanoyl-[acyl-carrier protein] + H+ + NADPH <-> (R)-3-Hydroxyoctanoyl-[acyl-carrier protein] + NADP+  (cytosol)
   Genes: A15I_RS19325 or A15I_RS01065

85. 3-hydroxyacyl-[acyl-carrier-protein] dehydratase (n-C8:0) (3HAD80), EC 4.2.1.59
   (R)-3-Hydroxyoctanoyl-[acyl-carrier protein] -> H2O + trans-Oct-2-enoyl-[acyl-carrier protein]  (cytosol)

86. enoyl-[acyl-carrier-protein] reductase (NADH) (n-C8:0) (EAR80x), EC 1.3.1.9
   H+ + NADH + trans-Oct-2-enoyl-[acyl-carrier protein] -> NAD+ + Octanoyl-ACP (n-C8:0ACP)  (cytosol)
   Genes: A15I_RS17820

87. 6-methyl-heptanoyl-ACPmalonyl-[acyl-carrier-protein] C-acyltransferase (decarboxylating) (3OAS6M7), EC 2.3.1.41
   6-methyl-heptanoyl-ACP + H+ + Malonyl-[acyl-carrier protein] -> 8-methyl-3-oxo-nonanoyl-ACP + acyl carrier protein + CO2  (cytosol)
   Genes: A15I_RS19315 and A15I_RS19335

88. 8-methyl-3-oxo-nonanoyl-ACPNADP+ oxidoreductase (3OAR8M9), EC 1.1.1.100
   8-methyl-3-oxo-nonanoyl-ACP + H+ + NADPH <-> 8-methyl-3-hydroxy-nonanoyl-ACP + NADP+  (cytosol)
   Genes: A15I_RS01065 or A15I_RS19325

89. 8-methyl-nonanoyl-ACPmalonyl-[acyl-carrier-protein] C-acyltransferase (decarboxylating) (3OAS8M9), EC 2.3.1.41
   8-methyl-nonanoyl-ACP + H+ + Malonyl-[acyl-carrier protein] -> 10-methyl-3-oxo-undecanoyl-ACP + acyl carrier protein + CO2  (cytosol)
   Genes: A15I_RS19335 and A15I_RS19315

90. 10-methyl-3-oxo-undecanoyl-ACPNADP+ oxidoreductase (3OAR10M11), EC 1.1.1.100
   10-methyl-3-oxo-undecanoyl-ACP + H+ + NADPH <-> 10-methyl-3-hydroxy-undecanoyl-ACP + NADP+  (cytosol)
   Genes: A15I_RS01065 or A15I_RS19325

91. beta-ketoacyl-ACP synthase (KAS14), EC 2.3.1.41
   Acetyl-ACP + H+ + Malonyl-[acyl-carrier protein] -> acyl carrier protein + Acetoacetyl-ACP + CO2  (cytosol)
   Genes: (A15I_RS19315 and A15I_RS19335) or A15I_RS13260

92. 3-oxoacyl-[acyl-carrier-protein] reductase (n-C4:0) (3OAR40), EC 1.1.1.100
   Acetoacetyl-ACP + H+ + NADPH <-> (3R)-3-Hydroxyacyl-[acyl-carrier protein] + NADP+  (cytosol)
   Genes: A15I_RS19325 or A15I_RS01065

93. 3-hydroxyacyl-[acyl-carrier-protein] dehydratase (n-C4:0) (3HAD40), EC 4.2.1.59
   (3R)-3-Hydroxyacyl-[acyl-carrier protein] -> But-2-enoyl-[acyl-carrier protein] + H2O  (cytosol)

94. enoyl-[acyl-carrier-protein] reductase (NADH) (n-C4:0) (EAR40x), EC 1.3.1.9
   But-2-enoyl-[acyl-carrier protein] + H+ + NADH -> Butyryl-ACP (n-C4:0ACP) + NAD+  (cytosol)
   Genes: A15I_RS17820

95. 12-methyl-trans-tridec-2-enoyl-ACPNAD+ oxidoreductase (A-specific) (EAR12M13x), EC 1.3.1.9
   12-methyl-trans-tridec-2-enoyl-ACP + H+ + NADH -> 12-methyl-tridecanoyl-ACP + NAD+  (cytosol)
   Genes: A15I_RS17820

96. 14-methyl-trans-pentadec-2-enoyl-ACPNAD+ oxidoreductase (A-specific) (EAR14M15x), EC 1.3.1.9
   14-methyl-trans-pentadec-2-enoyl-ACP + H+ + NADH -> 14-methyl-pentadecanoyl-ACP + NAD+  (cytosol)
   Genes: A15I_RS17820

97. 4-methyl-trans-pent-2-enoyl-ACPNAD+ oxidoreductase (A-specific) (EAR4M5x), EC 1.3.1.9
   4-methyl-trans-pent-2-enoyl-ACP + H+ + NADH -> 4-methyl-pentanoyl-ACP + NAD+  (cytosol)
   Genes: A15I_RS17820

98. 6-methyl-trans-hept-2-enoyl-ACPNAD+ oxidoreductase (A-specific) (EAR6M7x), EC 1.3.1.9
   6-methyl-trans-hept-2-enoyl-ACP + H+ + NADH -> 6-methyl-heptanoyl-ACP + NAD+  (cytosol)
   Genes: A15I_RS17820

99. 8-methyl-trans-non-2-enoyl-ACPNAD+ oxidoreductase (A-specific) (EAR8M9x), EC 1.3.1.9
   8-methyl-trans-non-2-enoyl-ACP + H+ + NADH -> 8-methyl-nonanoyl-ACP + NAD+  (cytosol)
   Genes: A15I_RS17820

100. 3-hydroxyacyl-CoA dehydratase (3-hydroxyisobutyryl-CoA) (ECOAH12), EC 4.2.1.17
   2-Methylprop-2-enoyl-CoA + H2O -> (S)-3-Hydroxyisobutyryl-CoA  (cytosol)
   Genes: A15I_RS04130 or A15I_RS13175

101. 2-Methylprop-2-enoyl-CoA (2-Methylbut-2-enoyl-CoA) (ECOAH9), EC 4.2.1.17
   2-methylcrotonoyl-CoA(4-) + H2O <-> (2S,3S)-3-hydroxy-2-methylbutanoyl-CoA(4-)  (cytosol)
   Genes: A15I_RS04130 or A15I_RS13175

102. 3-hydroxyacyl-CoA dehydrogenase (2-Methylacetoacetyl-CoA) (HACD9), EC 1.1.1.35
   (2S,3S)-3-hydroxy-2-methylbutanoyl-CoA(4-) + NAD+ <-> 2-methylacetoacetyl-CoA(4-) + H+ + NADH  (cytosol)
   Genes: ((A15I_RS04130 or A15I_RS13175) and unknown gene) or (A15I_RS04130 or A15I_RS13175)

103. Fatty-Acid- Coenzyme A Ligase (Tetradecanoate) (FACOAL140i), EC 6.2.1.3
   ATP + CoA + tetradecanoate (n-C14:0) -> AMP + Diphosphate + Tetradecanoyl-CoA (n-C14:0CoA)  (cytosol)
   Genes: A15I_RS15650 or WP_001295492.1

104. C160 Fatty Acid Activation (FACOAL160i), EC 6.2.1.3
   ATP + CoA + Hexadecanoate (n-C16:0) -> AMP + Palmitoyl-CoA (n-C16:0CoA) + Diphosphate  (cytosol)
   Genes: WP_001295492.1 or A15I_RS15650

105. Fatty-Acid- Coenzyme A Ligase (Hexadecenoate) (FACOAL161)
   ATP + CoA + Hexadecenoate (n-C16:1) <-> AMP + Hexadecenoyl-CoA (n-C16:1CoA) + Diphosphate  (cytosol)
   Genes: A15I_RS15650 or WP_001295492.1

106. C180 Fatty Acid Activation (FACOAL180i), EC 6.2.1.3
   ATP + CoA + octadecanoate (n-C18:0) -> AMP + Diphosphate + Stearoyl-CoA (n-C18:0CoA)  (cytosol)
   Genes: A15I_RS15650 or WP_001295492.1

107. C181 Fatty Acid Activation (FACOAL181i), EC 6.2.1.3
   ATP + CoA + octadecenoate (n-C18:1) -> AMP + Octadecenoyl-CoA (n-C18:1CoA) + Diphosphate  (cytosol)
   Genes: A15I_RS15650 or WP_001295492.1

108. fatty-acid--CoA ligase (ANTEISO15) (FACOALAI15), EC 6.2.1.3
   ATP + CoA + Fatty acid (Anteiso-C15:0) <-> fa4coa,Anteiso-C15:0 CoA Anteisopentadecanoyl-CoA + AMP + Diphosphate  (cytosol)
   Genes: A15I_RS15650 or WP_001295492.1

109. fatty-acid--CoA ligase (ANTEISO17) (FACOALAI17), EC 6.2.1.3
   ATP + CoA + Fatty acid (Anteiso-C17:0) <-> fa12coa,Anteiso-C17:0 CoA Anteisoheptadecanoyl-CoA + AMP + Diphosphate  (cytosol)
   Genes: A15I_RS15650 or WP_001295492.1

110. fatty-acid--CoA ligase (ISO14) (FACOALI14), EC 6.2.1.3
   ATP + CoA + Fatty acid (Iso-C14:0) <-> AMP + fa1coa,Iso-C14:0 CoA Isotetradecanoyl-CoA + Diphosphate  (cytosol)
   Genes: A15I_RS15650 or WP_001295492.1

111. fatty-acid--CoA ligase (ISO15) (FACOALI15), EC 6.2.1.3
   ATP + CoA + Fatty acid (Iso-C15:0) <-> AMP + fa3coa,Iso-C15:0 CoA Isopentadecanoyl-CoA + Diphosphate  (cytosol)
   Genes: WP_001295492.1 or A15I_RS15650

112. fatty-acid--CoA ligase (ISO16) (FACOALI16), EC 6.2.1.3
   ATP + CoA + Fatty acid (iso-C16:0) <-> AMP + fa6coa,Iso-C16:0 CoA Isohexadecanoyl-CoA + Diphosphate  (cytosol)
   Genes: A15I_RS15650 or WP_001295492.1

113. fatty-acid--CoA ligase (ISO17) (FACOALI17), EC 6.2.1.3
   ATP + CoA + Fatty acid (Iso-C17:0) <-> AMP + fa11coa, Iso-C17:0 CoA Isoheptadecanoyl-CoA + Diphosphate  (cytosol)
   Genes: A15I_RS15650 or WP_001295492.1

114. 3-hydroxyacyl-CoA dehydrogenase (acetoacetyl-CoA) (HACD1), EC 1.1.1.35
   Acetoacetyl-CoA + H+ + NADH <-> (S)-3-hydroxybutanoyl-CoA(4-) + NAD+  (cytosol)
   Genes: (unknown gene and (A15I_RS04130 or A15I_RS13175)) or (A15I_RS13175 or A15I_RS04130)

115. 3-hydroxyacyl-CoA dehydratase (3-hydroxybutanoyl-CoA) (ECOAH1), EC 4.2.1.17
   (S)-3-hydroxybutanoyl-CoA(4-) <-> crotonoyl-CoA(4-) + H2O  (cytosol)
   Genes: A15I_RS04130 or A15I_RS13175

116. 3-hydroxyacyl-CoA dehydrogenase (3-oxohexanoyl-CoA) (HACD2), EC 1.1.1.35
   3-Oxohexanoyl-CoA + H+ + NADH <-> (S)-3-Hydroxyhexanoyl-CoA + NAD+  (cytosol)
   Genes: (unknown gene and (A15I_RS04130 or A15I_RS13175)) or (A15I_RS04130 or A15I_RS13175)

117. 3-hydroxyacyl-CoA dehydrogenase (3-oxooctanoyl-CoA) (HACD3), EC 1.1.1.35
   3-Oxooctanoyl-CoA + H+ + NADH <-> (S)-3-Hydroxyoctanoyl-CoA + NAD+  (cytosol)
   Genes: (unknown gene and (A15I_RS04130 or A15I_RS13175)) or (A15I_RS04130 or A15I_RS13175)

118. 3-hydroxyacyl-CoA dehydratase (3-hydroxyoctanoyl-CoA) (ECOAH3), EC 4.2.1.17
   (S)-3-Hydroxyoctanoyl-CoA <-> H2O + trans-Oct-2-enoyl-CoA  (cytosol)
   Genes: A15I_RS04130 or A15I_RS13175

119. 3-hydroxyacyl-CoA dehydrogenase (3-oxodecanoyl-CoA) (HACD4), EC 1.1.1.35
   3-Oxodecanoyl-CoA + H+ + NADH <-> (S)-3-Hydroxydecanoyl-CoA + NAD+  (cytosol)
   Genes: (unknown gene and (A15I_RS04130 or A15I_RS13175)) or (A15I_RS13175 or A15I_RS04130)

120. 3-hydroxyacyl-CoA dehydratase (3-hydroxydecanoyl-CoA) (ECOAH4), EC 4.2.1.17
   (S)-3-Hydroxydecanoyl-CoA <-> trans-Dec-2-enoyl-CoA + H2O  (cytosol)
   Genes: A15I_RS04130 or A15I_RS13175

121. 3-hydroxyacyl-CoA dehydrogenase (3-oxododecanoyl-CoA) (HACD5), EC 1.1.1.35
   3-Oxododecanoyl-CoA + H+ + NADH <-> (S)-3-Hydroxydodecanoyl-CoA + NAD+  (cytosol)
   Genes: ((A15I_RS13175 or A15I_RS04130) and unknown gene) or (A15I_RS13175 or A15I_RS04130)

122. 3-hydroxyacyl-CoA dehydratase (3-hydroxydodecanoyl-CoA) (ECOAH5), EC 4.2.1.17
   (S)-3-Hydroxydodecanoyl-CoA <-> trans-Dodec-2-enoyl-CoA + H2O  (cytosol)
   Genes: A15I_RS13175 or A15I_RS04130

123. 3-hydroxyacyl-CoA dehydrogenase (3-oxotetradecanoyl-CoA) (HACD6), EC 1.1.1.35
   3-Oxotetradecanoyl-CoA + H+ + NADH <-> (S)-3-Hydroxytetradecanoyl-CoA + NAD+  (cytosol)
   Genes: (unknown gene and (A15I_RS04130 or A15I_RS13175)) or (A15I_RS04130 or A15I_RS13175)

124. 3-hydroxyacyl-CoA dehydratase (3-hydroxytetradecanoyl-CoA) (ECOAH6), EC 4.2.1.17
   (S)-3-Hydroxytetradecanoyl-CoA <-> H2O + trans-Tetradec-2-enoyl-CoA  (cytosol)
   Genes: A15I_RS04130 or A15I_RS13175

125. 3-hydroxyacyl-CoA dehydrogenase (3-oxohexadecanoyl-CoA) (HACD7), EC 1.1.1.35
   3-oxopalmitoyl-CoA(4-) + H+ + NADH <-> (S)-3-Hydroxyhexadecanoyl-CoA + NAD+  (cytosol)
   Genes: ((A15I_RS13175 or A15I_RS04130) and unknown gene) or (A15I_RS04130 or A15I_RS13175)

126. 3-hydroxyacyl-CoA dehydratase (3-hydroxyhexadecanoyl-CoA) (ECOAH7), EC 4.2.1.17
   (S)-3-Hydroxyhexadecanoyl-CoA <-> H2O + trans-Hexadec-2-enoyl-CoA  (cytosol)
   Genes: A15I_RS13175 or A15I_RS04130

127. 3-hydroxyadipyl-CoA dehydrogenase (NADH) (HADPCOADH3), EC 1.1.1.35
   (3S)-3-Hydroxyadipyl-CoA + NAD+ -> H+ + NADH + 3-Oxoadipyl-CoA  (cytosol)
   Genes: (unknown gene and (A15I_RS04130 or A15I_RS13175)) or (A15I_RS13175 or A15I_RS04130)

128. Palmitoyl Coenzyme A Hydrolase (RE0578C)
   docosanoylcoa + H2O <-> CoA + Behenic acid + H+  (cytosol)
   Genes: A15I_RS14095 or WP_000425460.1 or WP_000419039.1 or A15I_RS23100

129. Palmitoyl Coenzyme A Hydrolase (RE0579C), EC 3.1.2.2
   H2O + tetracosanoyl-CoA (n-C24:0CoA) <-> CoA + H+ + lignocerate  (cytosol)
   Genes: A15I_RS23100 or WP_000419039.1 or WP_000425460.1 or A15I_RS14095

130. RE3237 (RE3237C)
   H2O + nervonyl coenzyme A <-> CoA + H+ + nervonate  (cytosol)
   Genes: A15I_RS14095 or A15I_RS23100 or WP_000425460.1 or WP_000419039.1

131. RE3238 (RE3238C)
   11-cis-eicosenoyl-CoA + H2O <-> Eicosenoic acid + CoA + H+  (cytosol)
   Genes: A15I_RS23100 or WP_000425460.1 or WP_000419039.1 or A15I_RS14095

132. RE3239 (RE3239C)
   cis-13-docosenoyl-CoA + H2O <-> CoA + docosenoic acid (C22:1) + H+  (cytosol)
   Genes: A15I_RS14095 or A15I_RS23100 or WP_000419039.1 or WP_000425460.1

Genes: A15I_RS19325, A15I_RS01065, A15I_RS19315, A15I_RS19335, A15I_RS13260, A15I_RS17820, A15I_RS04130, A15I_RS13175, A15I_RS15650, WP_001295492.1, A15I_RS14095, WP_000425460.1, WP_000419039.1, A15I_RS23100